AGORA2 Streptococcus mitis SK579: genome-scale metabolic model of Streptococcus mitis SK579 (version 2.01)
AGORA2 reconstructs the metabolism of human-associated microbes: drafts from KBase/ModelSEED refined with the DEMETER pipeline (Heinken et al. 2023, PMID 36658342).

The model has 1213 reactions, 1225 metabolites and 766 genes. Metabolites by compartment: cytosol 1105, extracellular space 120.

Subsystems (reactions, genes):
- Glycerophospholipid metabolism: 134, 45
- Exchange/demand reaction: 131, 125
- Transport, extracellular: 120, 82
- Fatty acid synthesis: 84, 4
- Cell wall biosynthesis: 54, 37
- Nucleotide interconversion: 50, 40
- Glycolysis/gluconeogenesis: 29, 43
- Folate metabolism: 27, 28
- Xenobiotics metabolism: 24, 17
- Valine, leucine, and isoleucine metabolism: 23, 18
- Methionine and cysteine metabolism: 23, 27
- Pyrimidine synthesis: 23, 26
- Peptide metabolism: 19, 4
- Aminosugar metabolism: 19, 28
- Pentose phosphate pathway: 19, 27
- Starch and sucrose metabolism: 17, 11
- Pyruvate metabolism: 16, 24
- Flavonoid, isoflavonoid, and polyphenol metabolism: 16, 12
- Tryptophan metabolism: 14, 14
- NAD metabolism: 14, 17
- Galactose metabolism: 13, 20
- Ubiquinone and other terpenoid-quinone biosynthesis: 13, 0
- Arginine and proline metabolism: 12, 15
- Pentose and glucuronate interconversions: 12, 15
- Reactions with no subsystem: 12, 11
- CoA synthesis: 11, 11
- Purine synthesis: 11, 18
- Glycine, serine, alanine, and threonine metabolism: 11, 19
- Phenylalanine metabolism: 11, 18
- Pyrimidine catabolism: 10, 15
- Purine catabolism: 10, 15
- Fructose and mannose metabolism: 10, 18
- Vitamin B6 metabolism: 9, 8
- Miscellaneous: 9, 12
- Propanoate metabolism: 8, 12
- Vitamin B12 metabolism: 8, 2
- Thiamine metabolism: 8, 17
- Tyrosine metabolism: 7, 16
- Alanine and aspartate metabolism: 7, 11
- Glutathione metabolism: 7, 8
- Squalene and cholesterol synthesis: 7, 14
- Plant polysaccharide degradation: 6, 5
- Lysine metabolism: 6, 8
- Glutamate metabolism: 6, 11
- Inositol phosphate metabolism: 6, 5
- Beta-alanine metabolism: 5, 9
- Sulfur metabolism: 5, 10
- Sphingolipid metabolism: 5, 6
- N-glycan degradation: 5, 7
- Drug metabolism: 5, 4
- Nucleotide sugar metabolism: 5, 10
- Vitamin B2 metabolism: 5, 10
- O-glycan degradation: 5, 2
- Terpenoid backbone biosynthesis: 5, 3
- Nucleotide salvage pathway: 4, 7
- Tetrahydrobiopterin metabolism: 4, 3
- Cholesterol metabolism: 4, 4
- Citric acid cycle: 4, 4
- Vitamin A metabolism: 4, 6
- Zeatin biosynthesis: 3, 3
- Fatty acid oxidation: 3, 5
- Bile acid metabolism: 3, 2
- Histidine metabolism: 3, 4
- Benzoate degradation: 2, 2
- Steroid metabolism: 2, 2
- Butanoate metabolism: 2, 6
- Atrazine degradation: 2, 4
- C5-branched dibasic acid metabolism: 2, 4
- Heme synthesis: 2, 2
- Glyoxylate and dicarboxylate metabolism: 2, 3
- Urea cycle: 2, 2
- Ascorbate and aldarate metabolism: 2, 3
- Geraniol degradation: 2, 4
- Lipopolysaccharide biosynthesis: 2, 3
- Histone phosphorylation: 2, 4
- Limonene and pinene degradation: 2, 2
- Unassigned: 2, 6
- ROS detoxification: 2, 3
- Others: 2, 8
- Carbon fixation pathways in prokaryotes: 1, 1
- Aminobenzoate degradation: 1, 1
- Biotin metabolism: 1, 4
- Toluene degradation: 1, 1
- tRNA Charging: 1, 1
- Glycosphingolipid metabolism: 1, 5
- Arachidonic acid metabolism: 1, 1
- Biosynthesis of siderophore group nonribosomal peptides: 1, 7
- Primary amine metabolism: 1, 2
- Nitrogen metabolism: 1, 1
- Cyanoamino acid metabolism: 1, 2
- Oxidative phosphorylation: 1, 2
- Lipoate metabolism: 1, 1
- Isoquinoline alkaloid biosynthesis: 1, 1
- Selenoamino acid metabolism: 1, 7
- Taurine and hypotaurine metabolism: 1, 1
- CoA catabolism: 1, 1
- Bile acid synthesis: 1, 3